m9-EX_pyr_e:5.0-EX_ura_e:6.67Context_Model (extrevaro/e-merlin): Alternate Carbon Metabolism
Organism: Escherichia coli str. K-12 substr. MG1655
85 reactions and 94 genes.
The model file names no subsystems; reactions are grouped by the subsystem or pathway that their identifiers have in BiGG, VMH, KEGG or MetaCyc, so a group may be only a fragment of its pathway.

1. Arabinose-5-phosphate isomerase (A5PISO), EC 5.3.1.13
   D-Ribulose 5-phosphate <-> D-Arabinose 5-phosphate  (cytosol)
   Genes: gutQ or kdsD

2. Alpha-amylase (periplasm) (AAMYLpp)
   1,4-alpha-D-glucan -> Maltohexaose  (periplasm)
   Genes: malS

3. Acetyl-CoA:acetoacetyl-CoA transferase (ACACCT), EC 2.8.3.8, 2.8.3.9
   Acetoacetate + Acetyl-CoA -> Acetoacetyl-CoA + Acetate  (cytosol)
   Genes: atoD and atoA

4. N-acetylmuramate 6-phosphate hydrolase (ACM6PH), EC 4.2.1.126
   N-acetylmuramate 6-phosphate + H2O -> N-Acetyl-D-glucosamine 6-phosphate + D-Lactate  (cytosol)
   Genes: murQ

5. N-acetylglucosamine-6-phosphate deacetylase (AGDC), EC 3.5.1.25
   N-Acetyl-D-glucosamine 6-phosphate + H2O -> Acetate + D-Glucosamine 6-phosphate  (cytosol)
   Genes: nagA

6. Glucosamine-6-phosphate deaminase (G6PDA), EC 3.5.99.6
   D-Glucosamine 6-phosphate + H2O -> D-Fructose 6-phosphate + Ammonium  (cytosol)
   Genes: nagB

7. Allulose 6-phosphate epimerase (ALLULPE), EC 5.1.3, 5.1.3.-
   Allulose 6-phosphate <-> D-Fructose 6-phosphate  (cytosol)
   Genes: alsE

8. Sorbitol-6-phosphate dehydrogenase (SBTPD), EC 1.1.1.140
   NAD+ + D-Sorbitol 6-phosphate <-> D-Fructose 6-phosphate + H+ + NADH  (cytosol)
   Genes: srlD

9. N-acetylmannosamine 6-phosphate epimerase (AMANAPEr), EC 5.1.3.9
   N-Acetyl-D-mannosamine 6-phosphate <-> N-Acetyl-D-glucosamine 6-phosphate  (cytosol)
   Genes: nanE

10. N-Acetylneuraminate lyase (ACNML), EC 4.1.3.3
   N-Acetylneuraminate -> N-Acetyl-D-mannosamine + Pyruvate  (cytosol)
   Genes: nanA

11. Methylisocitrate lyase (MCITL2), EC 4.1.3.30
   Methylisocitrate <-> Pyruvate + Succinate  (cytosol)
   Genes: prpB

12. 5-dehydro-D-gluconate reductase (5DGLCNR), EC 1.1.1, 1.1.1.69
   5-Dehydro-D-gluconate + H+ + NADPH <-> D-Gluconate + NADP+  (cytosol)
   Genes: idnO

13. Gluconokinase (GNK), EC 2.7.1.12
   ATP C10H12N5O13P3 + D-Gluconate -> 6-Phospho-D-gluconate + ADP C10H12N5O10P2 + H+  (cytosol)
   Genes: gntK or idnK

14. Adenosine hydrolase (ADNUC), EC 3.2.2.1, 3.2.2.7, 3.2.2.8
   Adenosine + H2O -> Adenine + D-Ribose  (cytosol)
   Genes: rihC

15. Ribokinase (RBK), EC 2.7.1.15
   ATP C10H12N5O13P3 + D-Ribose -> ADP C10H12N5O10P2 + H+ + Alpha-D-Ribose 5-phosphate  (cytosol)
   Genes: rbsK

16. Phosphopentomutase (PPM), EC 5.4.2, 5.4.2.2, 5.4.2.7
   Alpha-D-Ribose 1-phosphate <-> Alpha-D-Ribose 5-phosphate  (cytosol)
   Genes: yhfW or deoB

17. Aldehyde dehydrogenase (acetaldehyde, NADP) (ALDD2y), EC 1.2.1.-, 1.2.1.4, 1.2.1.5
   Acetaldehyde + H2O + NADP+ -> Acetate + 2 H+ + NADPH  (cytosol)
   Genes: aldB

18. Aldehyde dehydrogenase (propanal, NADP) (ALDD3y)
   H2O + NADP+ + Propanal -> 2 H+ + NADPH + Propionate (n-C3:0)  (cytosol)
   Genes: aldB

19. Acetate-CoA ligase (ADP-forming) (ACCOAL), EC 6.2.1.13
   ATP C10H12N5O13P3 + CoA + Propionate (n-C3:0) -> ADP C10H12N5O10P2 + Phosphate + Propanoyl-CoA  (cytosol)
   Genes: acs

20. 2-methylcitrate synthase (MCITS), EC 2.3.3.5
   H2O + Oxaloacetate + Propanoyl-CoA -> 2-Methylcitrate + CoA + H+  (cytosol)
   Genes: prpC

21. 2-methylcitrate dehydratase (MCITD), EC 4.2.1.79
   2-Methylcitrate -> Cis-2-Methylaconitate + H2O  (cytosol)
   Genes: prpD

22. Phosphate acetyltransferase (PTA2), EC 2.3.1.222, 2.3.1.8
   Phosphate + Propanoyl-CoA -> CoA + Propanoyl phosphate  (cytosol)
   Genes: pta

23. Allose 6-phosphate isomerase (ALLPI), EC 5.3.1.6
   D-Allose 6-phosphate <-> Allulose 6-phosphate  (cytosol)
   Genes: rpiB

24. Allantoate amidohydrolase (ALLTAMH), EC 3.5.3.9
   Allantoate + 2 H+ + 2 H2O -> CO2 + 2 Ammonium + (-)-Ureidoglycolate  (cytosol)
   Genes: allC

25. Altronate hydrolase (ALTRH), EC 4.2.1.7
   D-Altronate -> 2-Dehydro-3-deoxy-D-gluconate + H2O  (cytosol)
   Genes: uxaA

26. 2-dehydro-3-deoxygluconokinase (DDGLK), EC 2.7.1.178, 2.7.1.45
   2-Dehydro-3-deoxy-D-gluconate + ATP C10H12N5O13P3 -> 2-Dehydro-3-deoxy-D-gluconate 6-phosphate + ADP C10H12N5O10P2 + H+  (cytosol)
   Genes: kdgK

27. Acetyl-CoA:butyrate-CoA transferase (BUTCT), EC 2.8.3.8
   Acetyl-CoA + Butyrate (n-C4:0) -> Acetate + Butanoyl-CoA  (cytosol)
   Genes: atoD and atoA

28. L-arabinose isomerase (ARAI), EC 5.3.1.4, 5.3.1.5
   L-Arabinose <-> L-Ribulose  (cytosol)
   Genes: araA

29. L-ribulokinase (L-ribulose) (RBK_L1), EC 2.7.1.16
   ATP C10H12N5O13P3 + L-Ribulose -> ADP C10H12N5O10P2 + H+ + L-Ribulose 5-phosphate  (cytosol)
   Genes: araB

30. L-ribulose-phosphate 4-epimerase (RBP4E), EC 5.1.3.4
   L-Ribulose 5-phosphate <-> D-Xylulose 5-phosphate  (cytosol)
   Genes: araD or sgbE or ulaF

31. Cytidine hydrolase (CYTDH), EC 3.2.2.3, 3.2.2.8
   Cytidine + H2O -> Cytosine + D-Ribose  (cytosol)
   Genes: rihC or rihA or rihB

32. 2,3-dehydroadipyl-CoA hydratase (DHACOAH), EC 4.2.1.17
   2,3-dehydroadipyl-CoA + H2O <-> (3S)-3-Hydroxyadipyl-CoA  (cytosol)
   Genes: paaF

33. Diacetylchitobiose-6-phosphate hydrolase (DC6PH)
   Diacetylchitobiose-6-phosphate + H2O -> N-Acetyl-D-glucosamine + N-Acetyl-D-glucosamine 6-phosphate  (cytosol)
   Genes: chbF

34. 2,3 dioxo-L-gulonate reductase (DOGULNR), EC 1.1.1.130
   2,3-Dioxo-L-gulonate + H+ + NADH -> 3-Dehydro-L-gulonate + NAD+  (cytosol)
   Genes: yiaK

35. 2,5-diketo-D-gluconate reductase (DKGLCNR1)
   2,5-diketo-D-gluconate + H+ + NADPH -> 2-Dehydro-L-gulonate + NADP+  (cytosol)
   Genes: dkgB or dkgA

36. Fructoselysine phosphate deglycase (FRULYSDG)
   Fructoselysine Phosphate + H2O <-> D-Glucose 6-phosphate + L-Lysine  (cytosol)
   Genes: frlB

37. Phosphoglucomutase (PGMT), EC 5.4.2.2, 5.4.2.5, 5.4.2.8
   D-Glucose 1-phosphate <-> D-Glucose 6-phosphate  (cytosol)
   Genes: pgm or yqaB

38. Fructoselysine 3-epimerase (FRULYSE)
   Psicoselysine <-> Fructoselysine  (cytosol)
   Genes: frlC

39. Glycerol 2-phosphate phosphatase (periplasmic) (G2PPpp), EC 3.1.3.19
   Glycerol 2-phosphate + H2O -> Glycerol + Phosphate  (periplasm)
   Genes: aphA

40. L-fucose isomerase (FCI), EC 5.3.1.3
   L-Fucose <-> L-fuculose  (cytosol)
   Genes: fucI

41. L-fuculokinase (FCLK), EC 2.7.1.51
   L-fuculose + ATP C10H12N5O13P3 -> ADP C10H12N5O10P2 + L-Fuculose 1-phosphate + H+  (cytosol)
   Genes: fucK

42. L-fuculose 1-phosphate aldolase (FCLPA), EC 4.1.2.17
   L-Fuculose 1-phosphate <-> Dihydroxyacetone phosphate + L-Lactaldehyde  (cytosol)
   Genes: ygbL or fucA

43. Glycerol-3-phosphate dehydrogenase (NADP) (G3PD2), EC 1.1.1.94
   Glycerol 3-phosphate + NADP+ <-> Dihydroxyacetone phosphate + H+ + NADPH  (cytosol)
   Genes: gpsA

44. Tagatose-bisphosphate aldolase (TGBPA), EC 4.1.2.40
   D-Tagatose 1,6-biphosphate <-> Glyceraldehyde 3-phosphate + Dihydroxyacetone phosphate  (cytosol)
   Genes: (gatZ and gatY) or (kbaZ and kbaY)

45. Lactaldehyde dehydrogenase (LCADi), EC 1.2.1.22
   H2O + NAD+ + L-Lactaldehyde -> 2 H+ + NADH + L-Lactate  (cytosol)
   Genes: aldA

46. Lacaldehyde reductase (S-propane-1,2-diol forming) (LCARS), EC 1.1.1.77
   H+ + NADH + L-Lactaldehyde <-> (S)-Propane-1,2-diol + NAD+  (cytosol)
   Genes: fucO

47. D-galactose 1-phosphatase (GAL1PPpp), EC 3.1.3.94
   Alpha-D-Galactose 1-phosphate + H2O -> D-Galactose + Phosphate  (periplasm)
   Genes: agp

48. Galactarate dehydratase (GALCTD), EC 4.2.1.42
   D-Galactarate -> 5-Dehydro-4-deoxy-D-glucarate + H2O  (cytosol)
   Genes: garD

49. 5-dehydro-4-deoxyglucarate aldolase (GLCRAL), EC 4.1.2.20
   5-Dehydro-4-deoxy-D-glucarate -> 2-Hydroxy-3-oxopropanoate + Pyruvate  (cytosol)
   Genes: garL

50. Hydroxypyruvate isomerase (HPYRI), EC 5.3.1.22
   Hydroxypyruvate <-> 2-Hydroxy-3-oxopropanoate  (cytosol)
   Genes: hyi

51. Tartronate semialdehyde reductase (TRSARr), EC 1.1.1, 1.1.1.60
   2-Hydroxy-3-oxopropanoate + H+ + NADH <-> (R)-Glycerate + NAD+  (cytosol)
   Genes: glxR or garR

52. Galactonate dehydratase (GALCTND), EC 4.2.1.140, 4.2.1.6
   D-Galactonate -> 2-Dehydro-3-deoxy-D-galactonate + H2O  (cytosol)
   Genes: dgoD

53. 2-dehydro-3-deoxygalactonokinase (DDGALK), EC 2.7.1.178, 2.7.1.58
   2-Dehydro-3-deoxy-D-galactonate + ATP C10H12N5O13P3 -> 2-Dehydro-3-deoxy-D-galactonate 6-phosphate + ADP C10H12N5O10P2 + H+  (cytosol)
   Genes: dgoK

54. Glucarate dehydratase (GLCRD), EC 4.2.1.40
   D-Glucarate -> 5-Dehydro-4-deoxy-D-glucarate + H2O  (cytosol)
   Genes: gudD or gudX

55. A-galactosidase (melibiose) (GALS3), EC 3.2.1.22
   H2O + Melibiose C12H22O11 -> D-Galactose + D-Glucose  (cytosol)
   Genes: melA

56. Galactokinase (GALKr), EC 2.7.1.6
   ATP C10H12N5O13P3 + D-Galactose <-> ADP C10H12N5O10P2 + Alpha-D-Galactose 1-phosphate + H+  (cytosol)
   Genes: galK or wcaK

57. UDPglucose--hexose-1-phosphate uridylyltransferase (UGLT), EC 2.7.7.12
   Alpha-D-Galactose 1-phosphate + UDPglucose <-> D-Glucose 1-phosphate + UDPgalactose  (cytosol)
   Genes: galT

58. UDPglucose 4-epimerase (UDPG4E), EC 5.1.3.2
   UDPglucose <-> UDPgalactose  (cytosol)
   Genes: galE

59. Xylose isomerase (XYLI2), EC 5.3.1.5
   D-Glucose <-> D-Fructose  (cytosol)
   Genes: xylA

60. Galactitol-1-phosphate dehydrogenase (GLTPD), EC 1.1.1.251, 1.1.1.
   Galactitol 1-phosphate + NAD+ <-> H+ + NADH + D-Tagatose 6-phosphate  (cytosol)
   Genes: gatD

61. Glycerol dehydrogenase (GLYCDx), EC 1.1.1.6
   Glycerol + NAD+ -> Dihydroxyacetone + H+ + NADH  (cytosol)
   Genes: gldA

62. Glycerol kinase (GLYK), EC 2.7.1.30
   ATP C10H12N5O13P3 + Glycerol -> ADP C10H12N5O10P2 + Glycerol 3-phosphate + H+  (cytosol)
   Genes: glpK

63. 2-hydroxy-6-ketonona-2,4-dienedioic acid hydrolase (HKNDDH), EC 3.7.1.14
   H2O + 2-Hydroxy-6-oxonona-2,4-diene-1,9-dioate -> 2-Oxopent-4-enoate + H+ + Succinate  (cytosol)
   Genes: mhpC

64. 2-hydroxy-6-ketononotrienedioate hydrolase (HKNTDH), EC 3.7.1.14
   H2O + 2-hydroxy-6-ketononatrienedioate -> Fumarate + 2-Oxopent-4-enoate + H+  (cytosol)
   Genes: mhpC

65. Acetyl-CoA:hexanoate-CoA transferase (HXCT), EC 2.8.3.8
   Acetyl-CoA + Hexanoate (n-C6:0) -> Acetate + Hexanoyl-CoA (n-C6:0CoA)  (cytosol)
   Genes: atoD and atoA

66. 3-keto-L-gulonate 6-phosphate decarboxylase (KG6PDC), EC 4.1.1.85
   3-keto-L-gulonate-6-phosphate + H+ -> CO2 + L-Xylulose 5-phosphate  (cytosol)
   Genes: sgbH or ulaD

67. L-xylulose 5-phosphate 3-epimerase (X5PL3E), EC 5.-.-.-, 5.1.3.22
   L-Xylulose 5-phosphate -> L-Ribulose 5-phosphate  (cytosol)
   Genes: ulaE

68. L-idonate 5-dehydrogenase (IDOND), EC 1.1.1.264, 1.1.1.366
   5-Dehydro-D-gluconate + H+ + NADH <-> NAD+ + L-Idonate  (cytosol)
   Genes: idnD

69. L-indonate 5-dehydrogenase (NADP) (IDOND2), EC 1.1.1.264
   5-Dehydro-D-gluconate + H+ + NADPH -> NADP+ + L-Idonate  (cytosol)
   Genes: idnD

70. B-galactosidase (LACZ), EC 3.2.1.108, 3.2.1.23
   Lactose C12H22O11 + H2O -> D-Galactose + D-Glucose  (cytosol)
   Genes: lacZ

71. Malate decarboxylating oxidoreductase (decarboxylating) (MALDDH), EC 1.1.1.83
   D-Malate + NAD+ -> CO2 + NADH + Pyruvate  (cytosol)
   Genes: dmlA

72. 2-O-alpha-mannosyl-6-phosphate-D-glycerate hydrolase (MANPGH), EC 3.2.1.170
   H2O + 2(alpha-D-Mannosyl-6-phosphate)-D-glycerate -> (R)-Glycerate + D-Mannose 6-phosphate  (cytosol)
   Genes: mngB

73. Methylmalonyl-CoA decarboxylase (MMCD), EC 4.1.1.41, 4.1.1.9
   H+ + (S)-Methylmalonyl-CoA -> CO2 + Propanoyl-CoA  (cytosol)
   Genes: scpB

74. Oxepin-CoA hydrolase/ 3-oxo-5,6-dehydrosuberyl-CoA semialdehyde dehydrogenase (NADP+) (OXCOAHDH)
   2-oxepin-2(3H)-ylideneacetyl-CoA + 2 H2O + NADP+ -> 3-oxo-5,6-dehydrosuberyl-CoA + 2 H+ + NADPH  (cytosol)
   Genes: paaZ

75. Phenylacetate-CoA ligase (PACCOAL), EC 6.2.1.30
   ATP C10H12N5O13P3 + CoA + Phenylacetic acid -> AMP C10H12N5O7P + Phenylacetyl-CoA + Diphosphate  (cytosol)
   Genes: paaK

76. Ribose 5-phosphate phosphatase (R5PPpp)
   H2O + Alpha-D-Ribose 5-phosphate -> Phosphate + D-Ribose  (periplasm)
   Genes: aphA

77. Tagaturonate reductase (TAGURr), EC 1.1.1.58
   D-Altronate + NAD+ <-> H+ + NADH + D-Tagaturonate  (cytosol)
   Genes: uxaB

78. Taurine dioxygenase (TAUDO), EC 1.14.11.17
   2-Oxoglutarate + O2 + Taurine C2H7NO3S -> Aminoacetaldehyde + CO2 + H+ + Sulfite + Succinate  (cytosol)
   Genes: tauD

79. Trehalose-6-phosphate hydrolase (TRE6PH), EC 3.2.1.122, 3.2.1.93
   H2O + Alpha,alpha'-Trehalose 6-phosphate -> D-Glucose 6-phosphate + D-Glucose  (cytosol)
   Genes: treC

80. Uridine hydrolase (URIH), EC 3.2.2.3
   H2O + Uridine -> Uracil + D-Ribose  (cytosol)
   Genes: rihC or rihA or rihB

81. Xylose isomerase (XYLI1), EC 5.3.1.5
   D-Xylose <-> D-Xylulose  (cytosol)
   Genes: xylA

82. Xylulokinase (XYLK), EC 2.7.1.17
   ATP C10H12N5O13P3 + D-Xylulose -> ADP C10H12N5O10P2 + H+ + D-Xylulose 5-phosphate  (cytosol)
   Genes: araB or xylB

83. L-xylulokinase (XYLK2), EC 2.7.1.53
   ATP C10H12N5O13P3 + L-Xylulose -> ADP C10H12N5O10P2 + H+ + L-Xylulose 5-phosphate  (cytosol)
   Genes: araB or lyxK

84. Formyl-CoA Transferase (FORCT), EC 2.8.3.16
   Formyl-CoA(4-) + Oxalate <-> Formate + Oxalyl-CoA  (cytosol)
   Genes: frc

85. Oxalyl-CoA decarboxylase (OXCDC), EC 4.1.1.8
   H+ + Oxalyl-CoA -> Formyl-CoA(4-) + CO2  (cytosol)
   Genes: oxc